Metabolic pathways - Nostoc sp. ATCC 53789 (part 4 of 7)
KEGG pathway nost01100
Organism: Nostoc sp. ATCC 53789 (Prokaryotes > Bacteria > Cyanobacteriota > Nostoc)
Genes are placed on KEGG's reference pathway by orthology. The organism may not use every step.

Riboflavin biosynthesis, plants and bacteria, GTP => riboflavin/FMN/FAD (module M00125, partly present):
7) 6,7-Dimethyl-8-(D-ribityl)lumazine <=> Riboflavin. 2 6,7-Dimethyl-8-(D-ribityl)lumazine <=> Riboflavin + 5-Amino-6-(1-D-ribitylamino)uracil (R00066, EC 2.5.1.9). Catalysed by riboflavin synthase: GJB62_00285.
8) Riboflavin <=> FMN. ATP + Riboflavin <=> ADP + FMN (R00549, EC 2.7.1.26). Catalysed by riboflavin kinase / FMN adenylyltransferase: GJB62_26400.
9) FMN <=> FAD. ATP + FMN <=> Diphosphate + FAD (R00161, EC 2.7.7.2). Catalysed by riboflavin kinase / FMN adenylyltransferase: GJB62_26400.

Cobalamin biosynthesis, cobyrinate a,c-diamide => cobalamin (module M00122, partly present):
1) Cob(II)yrinate a,c diamide <=> Adenosyl cobyrinate a,c diamide. 2 ATP + 2 Cob(II)yrinate a,c diamide + [Reduced NADPH---hemoprotein reductase] <=> 2 Triphosphate + 2 Adenosyl cobyrinate a,c diamide + [Oxidized NADPH---hemoprotein reductase] (R12184, EC 2.5.1.17). Catalysed by cob(I)alamin adenosyltransferase: GJB62_16155; cob(I)alamin adenosyltransferase: cobO (GJB62_19730), GJB62_28080.
2) Adenosyl cobyrinate a,c diamide <=> Adenosyl cobyrinate hexaamide. Adenosyl cobyrinate a,c diamide + 4 L-Glutamine + 4 ATP + 4 H2O <=> Adenosyl cobyrinate hexaamide + 4 L-Glutamate + 4 Orthophosphate + 4 ADP (R05225, EC 6.3.5.10). Catalysed by adenosylcobyric acid synthase: cobQ (GJB62_02915).
3) Adenosyl cobyrinate hexaamide <=> Adenosyl cobinamide. ATP + Adenosyl cobyrinate hexaamide + (R)-1-Aminopropan-2-ol <=> ADP + Orthophosphate + Adenosyl cobinamide (R07302, EC 6.3.1.10). Catalysed by adenosylcobinamide-phosphate synthase: GJB62_24830.
4) Adenosyl cobinamide <=> Adenosyl cobinamide phosphate. Adenosyl cobinamide + ATP <=> Adenosyl cobinamide phosphate + ADP (R05221, EC 2.7.1.156). Catalysed by adenosylcobinamide kinase / adenosylcobinamide-phosphate guanylyltransferase: cobU (GJB62_11450). Alternatively: Adenosyl cobinamide + GTP <=> Adenosyl cobinamide phosphate + GDP (R06558, EC 2.7.1.156). Catalysed by adenosylcobinamide kinase / adenosylcobinamide-phosphate guanylyltransferase: cobU.
  Alternative to steps 3-4: Adenosyl cobyrinate hexaamide <=> Adenosyl cobinamide phosphate. Adenosyl cobyrinate hexaamide + D-1-Aminopropan-2-ol O-phosphate + ATP <=> Adenosyl cobinamide phosphate + ADP + Orthophosphate (R06529, EC 6.3.1.10). Catalysed by adenosylcobinamide-phosphate synthase: GJB62_24830.
5) Adenosyl cobinamide phosphate <=> Adenosine-GDP-cobinamide. Adenosyl cobinamide phosphate + GTP <=> Adenosine-GDP-cobinamide + Diphosphate (R05222, EC 2.7.7.62). Catalysed by adenosylcobinamide kinase / adenosylcobinamide-phosphate guanylyltransferase: cobU.
6) New starting compound: Dimethylbenzimidazole <=> N1-(5-Phospho-alpha-D-ribosyl)-5,6-dimethylbenzimidazole. Reaction R04148. No gene is listed for this step.
7) N1-(5-Phospho-alpha-D-ribosyl)-5,6-dimethylbenzimidazole <=> alpha-Ribazole. Reaction R04594. No gene is listed for this step.
8) Adenosine-GDP-cobinamide + alpha-Ribazole <=> Cobamide coenzyme. Cobamide coenzyme + GMP <=> Adenosine-GDP-cobinamide + alpha-Ribazole (R05223, EC 2.7.8.26). Catalysed by adenosylcobinamide-GDP ribazoletransferase: GJB62_04040.

Pimeloyl-ACP biosynthesis, BioC-BioH pathway, malonyl-ACP => pimeloyl-ACP (module M00572, partly present):
1) Malonyl-[acyl-carrier protein] <=> Malonyl-[acp] methyl ester. Reaction R09543. No gene is listed for this step.
2) Malonyl-[acp] methyl ester <=> 3-Ketoglutaryl-[acp] methyl ester. Malonyl-[acp] methyl ester + Malonyl-[acyl-carrier protein] <=> 3-Ketoglutaryl-[acp] methyl ester + CO2 + Acyl-carrier protein (R10115, EC 2.3.1.179). Catalysed by 3-oxoacyl-[acyl-carrier-protein] synthase II: GJB62_16875, fabF.
3) 3-Ketoglutaryl-[acp] methyl ester <=> 3-Hydroxyglutaryl-[acp] methyl ester. 3-Ketoglutaryl-[acp] methyl ester + NADPH + H+ <=> 3-Hydroxyglutaryl-[acp] methyl ester + NADP+ (R10116, EC 1.1.1.100). Catalysed by 3-oxoacyl-[acyl-carrier protein] reductase: fabG, GJB62_06310, GJB62_29785.
4) 3-Hydroxyglutaryl-[acp] methyl ester <=> Enoylglutaryl-[acp] methyl ester. 3-Hydroxyglutaryl-[acp] methyl ester <=> Enoylglutaryl-[acp] methyl ester + H2O (R10117, EC 4.2.1.59). Catalysed by 3-hydroxyacyl-[acyl-carrier-protein] dehydratase: fabZ.
5) Enoylglutaryl-[acp] methyl ester <=> Glutaryl-[acp] methyl ester. Enoylglutaryl-[acp] methyl ester + NADPH + H+ <=> Glutaryl-[acp] methyl ester + NADP+ (R10118, EC 1.3.1.10). Catalysed by enoyl-[acyl-carrier protein] reductase I: fabI.
6) Glutaryl-[acp] methyl ester <=> 3-Ketopimeloyl-[acp] methyl ester. Glutaryl-[acp] methyl ester + Malonyl-[acyl-carrier protein] <=> 3-Ketopimeloyl-[acp] methyl ester + CO2 + Acyl-carrier protein (R10119, EC 2.3.1.179). Catalysed by 3-oxoacyl-[acyl-carrier-protein] synthase II: GJB62_16875, fabF.
7) 3-Ketopimeloyl-[acp] methyl ester <=> 3-Hydroxypimeloyl-[acp] methyl ester. 3-Ketopimeloyl-[acp] methyl ester + NADPH + H+ <=> 3-Hydroxypimeloyl-[acp] methyl ester + NADP+ (R10120, EC 1.1.1.100). Catalysed by 3-oxoacyl-[acyl-carrier protein] reductase: fabG, GJB62_06310, GJB62_29785.
8) 3-Hydroxypimeloyl-[acp] methyl ester <=> Enoylpimeloyl-[acp] methyl ester. 3-Hydroxypimeloyl-[acp] methyl ester <=> Enoylpimeloyl-[acp] methyl ester + H2O (R10121, EC 4.2.1.59). Catalysed by 3-hydroxyacyl-[acyl-carrier-protein] dehydratase: fabZ.
9) Enoylpimeloyl-[acp] methyl ester <=> Pimeloyl-[acyl-carrier protein] methyl ester. Enoylpimeloyl-[acp] methyl ester + NADPH + H+ <=> Pimeloyl-[acyl-carrier protein] methyl ester + NADP+ (R10122, EC 1.3.1.10). Catalysed by enoyl-[acyl-carrier protein] reductase I: fabI.
10) Pimeloyl-[acyl-carrier protein] methyl ester <=> Pimeloyl-[acyl-carrier protein]. Reaction R09725. No gene is listed for this step.

De novo pyrimidine biosynthesis, glutamine (+ PRPP) => UMP (module M00051, partly present):
1) L-Glutamine <=> Carbamoyl phosphate. Reaction R00575 (carB, carA), as in step 2 of module M00978.
2) Carbamoyl phosphate <=> N-Carbamoyl-L-aspartate. Carbamoyl phosphate + L-Aspartate <=> Orthophosphate + N-Carbamoyl-L-aspartate (R01397, EC 2.1.3.2). Catalysed by aspartate carbamoyltransferase catalytic subunit: GJB62_22270.
3) N-Carbamoyl-L-aspartate <=> (S)-Dihydroorotate. (S)-Dihydroorotate + H2O <=> N-Carbamoyl-L-aspartate (R01993, EC 3.5.2.3). Catalysed by dihydroorotase: GJB62_09990, GJB62_15650, pyrC (GJB62_31080).
4) (S)-Dihydroorotate <=> Orotate. (S)-Dihydroorotate + Fumarate <=> Orotate + Succinate (R01867, EC 1.3.98.1). Catalysed by dihydroorotate dehydrogenase (fumarate): GJB62_02045. Alternatively: (S)-Dihydroorotate + Quinone <=> Orotate + Hydroquinone (R01868, EC 1.3.5.2). Catalysed by dihydroorotate dehydrogenase: GJB62_26540.
5) Orotate + 5-Phospho-alpha-D-ribose 1-diphosphate <=> Orotidine 5'-phosphate. Orotidine 5'-phosphate + Diphosphate <=> Orotate + 5-Phospho-alpha-D-ribose 1-diphosphate (R01870, EC 2.4.2.10). Catalysed by orotate phosphoribosyltransferase: GJB62_21395; uridine monophosphate synthetase: GJB62_16535.
6) Orotidine 5'-phosphate <=> UMP. Orotidine 5'-phosphate <=> UMP + CO2 (R00965, EC 4.1.1.23). Catalysed by orotidine-5'-phosphate decarboxylase: pyrF (GJB62_18165); uridine monophosphate synthetase: GJB62_16535.

Methionine biosynthesis, aspartate => homoserine => methionine (module M00017, partly present):
1) L-Aspartate <=> 4-Phospho-L-aspartate. Reaction R00480 (GJB62_22065), as in step 1 of module M00527.
2) 4-Phospho-L-aspartate <=> L-Aspartate 4-semialdehyde. Reaction R02291 (GJB62_26880), as in step 2 of module M00527.
3) L-Aspartate 4-semialdehyde <=> L-Homoserine. Reaction R01773 (GJB62_23975), as in step 3 of module M00018. Alternatively: Reaction R01775 (GJB62_23975), as in step 3 of module M00018.
4) L-Homoserine <=> O-Succinyl-L-homoserine. Succinyl-CoA + L-Homoserine <=> CoA + O-Succinyl-L-homoserine (R01777, EC 2.3.1.46). Catalysed by homoserine O-acetyltransferase/O-succinyltransferase: metX (GJB62_06925), GJB62_31460.
5) O-Succinyl-L-homoserine <=> L-Cystathionine. Reaction R03260. No gene is listed for this step.
6) From the product of step 3: L-Homoserine <=> O-Phospho-L-homoserine. Reaction R01771 (GJB62_05335), as in step 4 of module M00018.
7) O-Phospho-L-homoserine <=> L-Cystathionine. Reaction R13363. No gene is listed for this step.
8) L-Cystathionine <=> L-Homocysteine. Reaction R01286. No gene is listed for this step.
9) L-Homocysteine <=> L-Methionine. 5-Methyltetrahydrofolate + L-Homocysteine <=> Tetrahydrofolate + L-Methionine (R00946, EC 2.1.1.13). Catalysed by 5-methyltetrahydrofolate--homocysteine methyltransferase: metH (GJB62_00305).

Shikimate pathway, phosphoenolpyruvate + erythrose-4P => chorismate (module M00022, partly present):
1) Phosphoenolpyruvate + D-Erythrose 4-phosphate <=> 2-Dehydro-3-deoxy-D-arabino-heptonate 7-phosphate. Phosphoenolpyruvate + D-Erythrose 4-phosphate + H2O <=> 2-Dehydro-3-deoxy-D-arabino-heptonate 7-phosphate + Orthophosphate (R01826, EC 2.5.1.54). Catalysed by 3-deoxy-7-phosphoheptulonate synthase: GJB62_05500; 3-deoxy-7-phosphoheptulonate synthase: aroF (GJB62_06420), aroF (GJB62_17195), aroF (GJB62_27600), aroF (GJB62_29565).
2) 2-Dehydro-3-deoxy-D-arabino-heptonate 7-phosphate <=> 3-Dehydroquinate. 2-Dehydro-3-deoxy-D-arabino-heptonate 7-phosphate <=> 3-Dehydroquinate + Orthophosphate (R03083, EC 4.2.3.4). Catalysed by 3-dehydroquinate synthase: GJB62_13905, GJB62_29530.
3) 3-Dehydroquinate <=> 3-Dehydroshikimate. 3-Dehydroquinate <=> 3-Dehydroshikimate + H2O (R03084, EC 4.2.1.10). Catalysed by 3-dehydroquinate dehydratase II: aroQ (GJB62_21905).
4) 3-Dehydroshikimate <=> Shikimate. Reaction R02413. No gene is listed for this step.
5) Shikimate <=> Shikimate 3-phosphate. ATP + Shikimate <=> ADP + Shikimate 3-phosphate (R02412, EC 2.7.1.71). Catalysed by shikimate kinase: GJB62_09545.
6) Shikimate 3-phosphate <=> 5-O-(1-Carboxyvinyl)-3-phosphoshikimate. Phosphoenolpyruvate + Shikimate 3-phosphate <=> Orthophosphate + 5-O-(1-Carboxyvinyl)-3-phosphoshikimate (R03460, EC 2.5.1.19). Catalysed by 3-phosphoshikimate 1-carboxyvinyltransferase: aroA (GJB62_29285).
7) 5-O-(1-Carboxyvinyl)-3-phosphoshikimate <=> Chorismate. 5-O-(1-Carboxyvinyl)-3-phosphoshikimate <=> Chorismate + Orthophosphate (R01714, EC 4.2.3.5). Catalysed by chorismate synthase: aroC (GJB62_16505).

Thiamine biosynthesis, prokaryotes, AIR (+ DXP/tyrosine) => TMP/TPP (module M00127, partly present):
1) Sulfur-carrier protein <=> Adenylyl-[sulfur-carrier protein]. Reaction R07459. No gene is listed for this step.
2) Adenylyl-[sulfur-carrier protein] <=> Thiocarboxy-[sulfur-carrier protein]. Reaction R07461. No gene is listed for this step.
3) New starting compound: L-Tyrosine <=> Iminoglycine. Reaction R10246. No gene is listed for this step.
4) 1-Deoxy-D-xylulose 5-phosphate + Iminoglycine + Thiocarboxy-[sulfur-carrier protein] <=> 2-[(2R,5Z)-2-Carboxy-4-methylthiazol-5(2H)-ylidene]ethyl phosphate. 1-Deoxy-D-xylulose 5-phosphate + Iminoglycine + Thiocarboxy-[sulfur-carrier protein] <=> 2-[(2R,5Z)-2-Carboxy-4-methylthiazol-5(2H)-ylidene]ethyl phosphate + Sulfur-carrier protein + 2 H2O (R10247, EC 2.8.1.10). Catalysed by thiazole synthase: thiO (GJB62_19870).
5) 2-[(2R,5Z)-2-Carboxy-4-methylthiazol-5(2H)-ylidene]ethyl phosphate <=> 2-(2-Carboxy-4-methylthiazol-5-yl)ethyl phosphate. Reaction R09977. No gene is listed for this step.
6) New starting compound: Aminoimidazole ribotide <=> 4-Amino-2-methyl-5-(phosphooxymethyl)pyrimidine. Aminoimidazole ribotide + S-Adenosyl-L-methionine <=> 4-Amino-2-methyl-5-(phosphooxymethyl)pyrimidine + 5'-Deoxyadenosine + L-Methionine + Formate + CO (R03472, EC 4.1.99.17). Catalysed by phosphomethylpyrimidine synthase: thiC (GJB62_17265).
7) 4-Amino-2-methyl-5-(phosphooxymethyl)pyrimidine <=> 4-Amino-5-hydroxymethyl-2-methylpyrimidine diphosphate. ATP + 4-Amino-2-methyl-5-(phosphooxymethyl)pyrimidine <=> ADP + 4-Amino-5-hydroxymethyl-2-methylpyrimidine diphosphate (R04509, EC 2.7.4.7). Catalysed by hydroxymethylpyrimidine/phosphomethylpyrimidine kinase: thiD (GJB62_21315).
8) 4-Amino-5-hydroxymethyl-2-methylpyrimidine diphosphate + 2-(2-Carboxy-4-methylthiazol-5-yl)ethyl phosphate <=> Thiamin monophosphate. 4-Amino-5-hydroxymethyl-2-methylpyrimidine diphosphate + 2-(2-Carboxy-4-methylthiazol-5-yl)ethyl phosphate <=> Thiamin monophosphate + Diphosphate + CO2 (R10712, EC 2.5.1.3). Catalysed by thiamine-phosphate pyrophosphorylase: GJB62_20265.
9) Thiamin monophosphate <=> Thiamin diphosphate. ATP + Thiamin monophosphate <=> ADP + Thiamin diphosphate (R00617, EC 2.7.4.16). Catalysed by thiamine-monophosphate kinase: GJB62_03150.

Pyrimidine deoxyribonucleotide biosynthesis, UDP => dTTP (module M00938, partly present):
1) UDP <=> dUDP. Reaction R02018. No gene is listed for this step.
2) dUDP <=> dUTP. ATP + dUDP <=> ADP + dUTP (R02331, EC 2.7.4.6). Catalysed by nucleoside-diphosphate kinase: GJB62_09470.
3) dUTP <=> dUMP. dUTP + H2O <=> dUMP + Diphosphate (R02100, EC 3.6.1.23). Catalysed by dUTP diphosphatase: GJB62_16170.
4) dUMP <=> dTMP. 5,10-Methylenetetrahydrofolate + dUMP + NADPH + H+ <=> Tetrahydrofolate + dTMP + NADP+ (R06613, EC 2.1.1.148). Catalysed by thymidylate synthase (FAD): thyX (GJB62_16185).
5) dTMP <=> dTDP. ATP + dTMP <=> ADP + dTDP (R02094, EC 2.7.4.9). Catalysed by dTMP kinase: GJB62_05910.
6) dTDP <=> dTTP. ATP + dTDP <=> ADP + dTTP (R02093, EC 2.7.4.6). Catalysed by nucleoside-diphosphate kinase: GJB62_09470.

Deoxyribonucleotide biosynthesis, ADP/GDP/CDP/UDP => dATP/dGTP/dCTP/dUTP (module M00053, partly present):
1) ADP <=> dADP. Reaction R02017. No gene is listed for this step.
2) dADP <=> dATP. ATP + dADP <=> ADP + dATP (R01137, EC 2.7.4.6). Catalysed by nucleoside-diphosphate kinase: GJB62_09470.
3) New starting compound: GDP <=> dGDP. Reaction R02019. No gene is listed for this step.
4) dGDP <=> dGTP. ATP + dGDP <=> ADP + dGTP (R01857, EC 2.7.4.6). Catalysed by nucleoside-diphosphate kinase: GJB62_09470.
5) New starting compound: CDP <=> dCDP. Reaction R02024. No gene is listed for this step.
6) dCDP <=> dCTP. ATP + dCDP <=> ADP + dCTP (R02326, EC 2.7.4.6). Catalysed by nucleoside-diphosphate kinase: GJB62_09470.
7) New starting compound: UDP <=> dUDP. Reaction R02018. No gene is listed for this step.
8) dUDP <=> dUTP. Reaction R02331 (GJB62_09470), as in step 2 of module M00938.

Pantothenate biosynthesis, valine/L-aspartate => pantothenate (module M00119, partly present):
1) L-Valine <=> 3-Methyl-2-oxobutanoic acid. Reaction R01214. No gene is listed for this step.
2) 3-Methyl-2-oxobutanoic acid <=> 2-Dehydropantoate. 5,10-Methylenetetrahydrofolate + 3-Methyl-2-oxobutanoic acid + H2O <=> Tetrahydrofolate + 2-Dehydropantoate (R01226, EC 2.1.2.11). Catalysed by 3-methyl-2-oxobutanoate hydroxymethyltransferase: panB (GJB62_19160).
3) 2-Dehydropantoate <=> (R)-Pantoate. (R)-Pantoate + NADP+ <=> 2-Dehydropantoate + NADPH + H+ (R02472, EC 1.1.1.169). Catalysed by 2-dehydropantoate 2-reductase: GJB62_07605.
4) New starting compound: L-Aspartate <=> beta-Alanine. L-Aspartate <=> beta-Alanine + CO2 (R00489, EC 4.1.1.11). Catalysed by aspartate 1-decarboxylase: GJB62_23920, GJB62_34040.
5) (R)-Pantoate + beta-Alanine <=> Pantothenate. ATP + (R)-Pantoate + beta-Alanine <=> AMP + Diphosphate + Pantothenate (R02473, EC 6.3.2.1). Catalysed by pantoate ligase / CMP/dCMP kinase: GJB62_26125.

Phenylalanine biosynthesis, chorismate => phenylpyruvate => phenylalanine (module M00024, partly present):
1) Chorismate <=> Prephenate (R01715, EC 5.4.99.5). Catalysed by chorismate mutase: aroH (GJB62_18775).
2) Prephenate <=> Phenylpyruvate. Prephenate <=> Phenylpyruvate + H2O + CO2 (R01373, EC 4.2.1.51). Catalysed by prephenate dehydratase: pheA (GJB62_18260).
3) Phenylpyruvate <=> L-Phenylalanine. L-Phenylalanine + 2-Oxoglutarate <=> Phenylpyruvate + L-Glutamate (R00694, EC 2.6.1.1, 2.6.1.9). Catalysed by aspartate aminotransferase: GJB62_00845; histidinol-phosphate aminotransferase: hisC, GJB62_26610.

Tyrosine biosynthesis, chorismate => HPP => tyrosine (module M00025, partly present):
1) Chorismate <=> Prephenate. Reaction R01715 (aroH), as in step 1 of module M00024.
2) Prephenate <=> 3-(4-Hydroxyphenyl)pyruvate. Prephenate + NAD+ <=> 3-(4-Hydroxyphenyl)pyruvate + CO2 + NADH + H+ (R01728, EC 1.3.1.12). Catalysed by prephenate dehydrogenase: tyrA (GJB62_29520).
3) 3-(4-Hydroxyphenyl)pyruvate <=> L-Tyrosine. L-Tyrosine + 2-Oxoglutarate <=> 3-(4-Hydroxyphenyl)pyruvate + L-Glutamate (R00734, EC 2.6.1.1, 2.6.1.9). Catalysed by aspartate aminotransferase: GJB62_00845; histidinol-phosphate aminotransferase: hisC, GJB62_26610.

GABA (gamma-Aminobutyrate) shunt (module M00027, partly present):
1) L-Glutamate <=> 4-Aminobutanoate. Reaction R00261. No gene is listed for this step.
2) 4-Aminobutanoate <=> Succinate semialdehyde. 4-Aminobutanoate + 2-Oxoglutarate <=> Succinate semialdehyde + L-Glutamate (R01648, EC 2.6.1.19). Catalysed by 4-aminobutyrate aminotransferase: GJB62_25140.
3) Succinate semialdehyde <=> Succinate. Succinate semialdehyde + NAD+ + H2O <=> Succinate + NADH + H+ (R00713, EC 1.2.1.16). Catalysed by succinate-semialdehyde dehydrogenase / glutarate-semialdehyde dehydrogenase: GJB62_22220. Alternatively: Succinate semialdehyde + NADP+ + H2O <=> Succinate + NADPH + H+ (R00714, EC 1.2.1.16, 1.2.1.79). Catalysed by succinate-semialdehyde dehydrogenase / glutarate-semialdehyde dehydrogenase: GJB62_22220.

Methionine degradation (module M00035, partly present):
1) L-Methionine <=> S-Adenosyl-L-methionine. Orthophosphate + Diphosphate + S-Adenosyl-L-methionine <=> ATP + L-Methionine + H2O (R00177, EC 2.5.1.6). Catalysed by S-adenosylmethionine synthetase: GJB62_23990.
2) S-Adenosyl-L-methionine <=> S-Adenosyl-L-homocysteine. S-Adenosyl-L-methionine + DNA cytosine <=> S-Adenosyl-L-homocysteine + 5-Methylcytosine in DNA (R04858, EC 2.1.1.37). Catalysed by DNA (cytosine-5)-methyltransferase 1: dcm (GJB62_07925), dcm (GJB62_20885), dcm (GJB62_25035), dcm (GJB62_29775).
3) S-Adenosyl-L-homocysteine <=> L-Homocysteine. S-Adenosyl-L-homocysteine + H2O <=> Adenosine + L-Homocysteine (R00192, EC 3.13.2.1). Catalysed by adenosylhomocysteinase: GJB62_27530.
4) L-Serine + L-Homocysteine <=> L-Cystathionine. Reaction R01290. No gene is listed for this step.

C1-unit interconversion, prokaryotes (module M00140, partly present):
1) Tetrahydrofolate <=> 5,10-Methylenetetrahydrofolate. Reaction R00945 (GJB62_22410), as in step 6 of module M00532.
2) 5,10-Methylenetetrahydrofolate <=> 5,10-Methenyltetrahydrofolate. 5,10-Methylenetetrahydrofolate + NADP+ <=> 5,10-Methenyltetrahydrofolate + NADPH (R01220, EC 1.5.1.5). Catalysed by methylenetetrahydrofolate dehydrogenase (NADP+) / methenyltetrahydrofolate cyclohydrolase: folD (GJB62_17575).
3) 5,10-Methenyltetrahydrofolate <=> 10-Formyltetrahydrofolate. 5,10-Methenyltetrahydrofolate + H2O <=> 10-Formyltetrahydrofolate + H+ (R01655, EC 3.5.4.9). Catalysed by methylenetetrahydrofolate dehydrogenase (NADP+) / methenyltetrahydrofolate cyclohydrolase: folD.
4) 10-Formyltetrahydrofolate <=> Tetrahydrofolate. Reaction R00943. No gene is listed for this step.

Isoleucine biosynthesis, pyruvate => 2-oxobutanoate (module M00535, partly present):
1) Pyruvate <=> (R)-2-Methylmalate. Reaction R07399. No gene is listed for this step.
2) (R)-2-Methylmalate <=> 2-Methylmaleate. (R)-2-Methylmalate <=> 2-Methylmaleate + H2O (R03896, EC 4.2.1.35). Catalysed by 3-isopropylmalate/(R)-2-methylmalate dehydratase large subunit: leuC; 3-isopropylmalate/(R)-2-methylmalate dehydratase small subunit: leuD.
3) 2-Methylmaleate <=> D-erythro-3-Methylmalate. 2-Methylmaleate + H2O <=> D-erythro-3-Methylmalate (R03898, EC 4.2.1.35). Catalysed by 3-isopropylmalate/(R)-2-methylmalate dehydratase large subunit: leuC; 3-isopropylmalate/(R)-2-methylmalate dehydratase small subunit: leuD.
4) D-erythro-3-Methylmalate <=> 2-Oxobutanoate. 2-Oxobutanoate + CO2 + NADH + H+ <=> D-erythro-3-Methylmalate + NAD+ (R00994, EC 1.1.1.85). Catalysed by 3-isopropylmalate dehydrogenase: leuB.

Guanine ribonucleotide degradation, GMP => Urate (module M00959, partly present):
1) GMP <=> Guanosine. GMP + H2O <=> Guanosine + Orthophosphate (R01227, EC 3.1.3.5). Catalysed by 5'/3'-nucleotidase: surE.
2) Guanosine <=> Guanine. Guanosine + Orthophosphate <=> Guanine + alpha-D-Ribose 1-phosphate (R02147, EC 2.4.2.1). Catalysed by purine-nucleoside/S-methyl-5'-thioadenosine phosphorylase / adenosine deaminase: pgeF.
3) Guanine <=> Xanthine. Reaction R01676. No gene is listed for this step.
4) Xanthine <=> Urate. Reaction R02103 (GJB62_08020, GJB62_08025, GJB62_08030), as in step 7 of module M00958.

Thiamine salvage pathway, HMP/HET => TMP (module M00899, partly present):
1) 5-(2-Hydroxyethyl)-4-methylthiazole <=> 4-Methyl-5-(2-phosphooxyethyl)thiazole. Reaction R04448. No gene is listed for this step.
2) New starting compound: 4-Amino-5-hydroxymethyl-2-methylpyrimidine <=> 4-Amino-2-methyl-5-(phosphooxymethyl)pyrimidine. ATP + 4-Amino-5-hydroxymethyl-2-methylpyrimidine <=> ADP + 4-Amino-2-methyl-5-(phosphooxymethyl)pyrimidine (R03471, EC 2.7.1.49). Catalysed by hydroxymethylpyrimidine/phosphomethylpyrimidine kinase: thiD.
3) 4-Amino-2-methyl-5-(phosphooxymethyl)pyrimidine <=> 4-Amino-5-hydroxymethyl-2-methylpyrimidine diphosphate. Reaction R04509 (thiD), as in step 7 of module M00127.
4) 4-Amino-5-hydroxymethyl-2-methylpyrimidine diphosphate + 4-Methyl-5-(2-phosphooxyethyl)thiazole <=> Thiamin monophosphate. 4-Amino-5-hydroxymethyl-2-methylpyrimidine diphosphate + 4-Methyl-5-(2-phosphooxyethyl)thiazole <=> Diphosphate + Thiamin monophosphate (R03223, EC 2.5.1.3). Catalysed by thiamine-phosphate pyrophosphorylase: GJB62_20265.

Polyamine biosynthesis, arginine => agmatine => putrescine => spermidine (module M00133, partly present):
1) L-Arginine <=> Agmatine. L-Arginine <=> Agmatine + CO2 (R00566, EC 4.1.1.19). Catalysed by arginine decarboxylase: speA (GJB62_09475).
2) Agmatine <=> Putrescine. Agmatine + H2O <=> Putrescine + Urea (R01157, EC 3.5.3.11). Catalysed by agmatinase: GJB62_10080.
3) New starting compound: S-Adenosyl-L-methionine <=> S-Adenosylmethioninamine. Reaction R00178. No gene is listed for this step.
4) S-Adenosylmethioninamine + Putrescine <=> Spermidine. Reaction R01920. No gene is listed for this step.

Galactose degradation, Leloir pathway, galactose => alpha-D-glucose-1P (module M00632, partly present):
1) D-Galactose <=> alpha-D-Galactose. Reaction R10619. No gene is listed for this step.
2) alpha-D-Galactose <=> alpha-D-Galactose 1-phosphate. ATP + alpha-D-Galactose <=> ADP + alpha-D-Galactose 1-phosphate (R01092, EC 2.7.1.6). Catalysed by galactokinase: GJB62_30520.
3) alpha-D-Galactose 1-phosphate + UDP-glucose <=> UDP-alpha-D-galactose + D-Glucose 1-phosphate. Reaction R00955. No gene is listed for this step.
4) UDP-alpha-D-galactose <=> UDP-glucose. UDP-glucose <=> UDP-alpha-D-galactose (R00291, EC 5.1.3.2). Catalysed by UDP-glucose 4-epimerase: GJB62_02370, GJB62_04410, galE (GJB62_19450).

Triacylglycerol biosynthesis (module M00089, partly present):
1) sn-Glycerol 3-phosphate <=> 1-Acyl-sn-glycerol 3-phosphate. Reaction R00851. No gene is listed for this step.
2) 1-Acyl-sn-glycerol 3-phosphate <=> Phosphatidate. Phosphatidate + CoA <=> 1-Acyl-sn-glycerol 3-phosphate + Acyl-CoA (R02241, EC 2.3.1.51). Catalysed by 1-acyl-sn-glycerol-3-phosphate acyltransferase: GJB62_00495.
3) Phosphatidate <=> 1,2-Diacyl-sn-glycerol. Reaction R02239. No gene is listed for this step.
4) 1,2-Diacyl-sn-glycerol <=> Triacylglycerol. Triacylglycerol + CoA <=> 1,2-Diacyl-sn-glycerol + Acyl-CoA (R02251, EC 2.3.1.20). Catalysed by diacylglycerol/phytol O-acyltransferase: GJB62_09405, GJB62_30480.

Glycogen degradation, glycogen => glucose-6P (module M00855, partly present):
1) Starch <=> D-Glucose 1-phosphate. Starch + Orthophosphate <=> Amylose + D-Glucose 1-phosphate (R02111, EC 2.4.1.1). Catalysed by glycogen phosphorylase: glgP (GJB62_10740); 4-alpha-glucanotransferase: malQ (GJB62_12880).
2) D-Glucose 1-phosphate <=> D-Glucose 6-phosphate (R08639, EC 5.4.2.2). Catalysed by phosphoglucomutase: GJB62_10960.

UDP-Xyl/L-Ara biosynthesis, UDP-Glc => UDP-Xyl => UDP-L-Ala (module M00997, partly present):
1) UDP-glucose <=> UDP-glucuronate. UDP-glucose + H2O + 2 NAD+ <=> UDP-glucuronate + 2 NADH + 2 H+ (R00286, EC 1.1.1.22). Catalysed by UDPglucose 6-dehydrogenase: GJB62_22380.
2) UDP-glucuronate <=> UDP-D-xylose. UDP-glucuronate <=> UDP-D-xylose + CO2 (R01384, EC 4.1.1.35). Catalysed by UDP-glucuronate decarboxylase: GJB62_22375.
3) UDP-D-xylose <=> UDP-L-arabinose. Reaction R01473. No gene is listed for this step.

Further reactions:
  3-Oxopropanoate <=> 3-Hydroxypropanoate. 3-Hydroxypropanoate + NADP+ <=> 3-Oxopropanoate + NADPH + H+ (R09289, EC 1.1.1.-). Catalysed by 3-hydroxy acid dehydrogenase / malonic semialdehyde reductase: GJB62_25455.
  trans,trans-Farnesyl diphosphate <=> Presqualene diphosphate. 2 trans,trans-Farnesyl diphosphate <=> Diphosphate + Presqualene diphosphate (R00702, EC 2.5.1.21). Catalysed by farnesyl-diphosphate farnesyltransferase: GJB62_24940.
  Presqualene diphosphate <=> Squalene. Presqualene diphosphate + NADPH + H+ <=> Diphosphate + Squalene + NADP+ (R02872, EC 2.5.1.21). Catalysed by farnesyl-diphosphate farnesyltransferase: GJB62_24940.
  L-Phenylalanine <=> trans-Cinnamate. L-Phenylalanine <=> trans-Cinnamate + Ammonia (R00697, EC 4.3.1.24). Catalysed by phenylalanine ammonia-lyase: GJB62_17235.
  Pyruvate <=> Phosphoenolpyruvate. ATP + Pyruvate + H2O <=> AMP + Phosphoenolpyruvate + Orthophosphate (R00199, EC 2.7.9.2). Catalysed by pyruvate, water dikinase: ppsA (GJB62_00075), ppsA (GJB62_02030), GJB62_08935, GJB62_29315.
  2-Oxoglutarate + Acetyl-CoA <=> (R)-2-Hydroxybutane-1,2,4-tricarboxylate. Acetyl-CoA + H2O + 2-Oxoglutarate <=> (R)-2-Hydroxybutane-1,2,4-tricarboxylate + CoA (R00271, EC 2.3.3.14). Catalysed by homocitrate synthase NifV: nifV (GJB62_03235).
  2-Oxoglutarate <=> L-Glutamate. L-Glutamate + NADP+ + H2O <=> 2-Oxoglutarate + Ammonia + NADPH + H+ (R00248, EC 1.4.1.3). Catalysed by glutamate dehydrogenase (NAD(P)+): GJB62_16880.
  5'-Methylthioadenosine <=> S-Methyl-5-thio-D-ribose 1-phosphate. 5'-Methylthioadenosine + Orthophosphate <=> Adenine + S-Methyl-5-thio-D-ribose 1-phosphate (R01402, EC 2.4.2.28). Catalysed by 5'-methylthioadenosine phosphorylase: GJB62_29970; purine-nucleoside/S-methyl-5'-thioadenosine phosphorylase / adenosine deaminase: pgeF.
  S-Methyl-5-thio-D-ribose 1-phosphate <=> S-Methyl-5-thio-D-ribulose 1-phosphate (R04420, EC 5.3.1.23). Catalysed by methylthioribose-1-phosphate isomerase: mtnA (GJB62_12180).
  1,2-Dihydroxy-5-(methylthio)pent-1-en-3-one <=> 4-Methylthio-2-oxobutanoic acid. 1,2-Dihydroxy-5-(methylthio)pent-1-en-3-one + Oxygen <=> 4-Methylthio-2-oxobutanoic acid + Formate (R07364, EC 1.13.11.54). Catalysed by 1,2-dihydroxy-3-keto-5-methylthiopentene dioxygenase: GJB62_27945.
  Acetoacetyl-CoA + Acetyl-CoA <=> (S)-3-Hydroxy-3-methylglutaryl-CoA. (S)-3-Hydroxy-3-methylglutaryl-CoA + CoA <=> Acetyl-CoA + H2O + Acetoacetyl-CoA (R01978, EC 2.3.3.10). Catalysed by hydroxymethylglutaryl-CoA synthase: GJB62_11185.
  trans-Anhydromevalonate 5-phosphate <=> Isopentenyl phosphate. trans-Anhydromevalonate 5-phosphate <=> Isopentenyl phosphate + CO2 (R12895, EC 4.1.1.126). Catalysed by flavin prenyltransferase: GJB62_09230.
  Dolichyl phosphate D-mannose + [Protein]-L-serine <=> (Man)1 (Ser/Thr)1. Dolichyl phosphate D-mannose + [Protein]-L-serine <=> Dolichyl phosphate + G13027 (R07620, EC 2.4.1.109). Catalysed by dolichyl-phosphate-mannose-protein mannosyltransferase: GJB62_00085.
  5-Oxopentanoate <=> Glutarate. 5-Oxopentanoate + NAD+ + H2O <=> Glutarate + NADH + H+ (R02401, EC 1.2.1.20). Catalysed by succinate-semialdehyde dehydrogenase / glutarate-semialdehyde dehydrogenase: GJB62_22220.
  (S)-2-Hydroxyglutarate <=> 2-Oxoglutarate. (S)-2-Hydroxyglutarate + Quinone <=> 2-Oxoglutarate + Hydroquinone (R12217, EC 1.1.5.13). Catalysed by (S)-2-hydroxyglutarate dehydrogenase: lhgO (GJB62_27405).
  UDP-N-acetyl-alpha-D-glucosamine <=> UDP-3-O-(3-hydroxytetradecanoyl)-N-acetylglucosamine. (3R)-3-Hydroxytetradecanoyl-[acyl-carrier protein] + UDP-N-acetyl-alpha-D-glucosamine <=> Acyl-carrier protein + UDP-3-O-(3-hydroxytetradecanoyl)-N-acetylglucosamine (R04567, EC 2.3.1.129). Catalysed by UDP-N-acetylglucosamine acyltransferase: lpxA (GJB62_25025).
  UDP-3-O-(3-hydroxytetradecanoyl)-N-acetylglucosamine <=> UDP-3-O-(3-hydroxytetradecanoyl)-D-glucosamine. UDP-3-O-(3-hydroxytetradecanoyl)-N-acetylglucosamine + H2O <=> UDP-3-O-(3-hydroxytetradecanoyl)-D-glucosamine + Acetate (R04587, EC 3.5.1.108). Catalysed by UDP-3-O-[3-hydroxymyristoyl] N-acetylglucosamine deacetylase: GJB62_25015.
  UDP-3-O-(3-hydroxytetradecanoyl)-D-glucosamine <=> UDP-2,3-bis(3-hydroxytetradecanoyl)glucosamine. UDP-3-O-(3-hydroxytetradecanoyl)-D-glucosamine + (3R)-3-Hydroxytetradecanoyl-[acyl-carrier protein] <=> UDP-2,3-bis(3-hydroxytetradecanoyl)glucosamine + Acyl-carrier protein (R04550, EC 2.3.1.191). Catalysed by UDP-3-O-[3-hydroxymyristoyl] glucosamine N-acyltransferase: lpxD (GJB62_21120).
  UDP-2,3-bis(3-hydroxytetradecanoyl)glucosamine + Lipid X <=> Lipid A disaccharide. UDP-2,3-bis(3-hydroxytetradecanoyl)glucosamine + Lipid X <=> UDP + Lipid A disaccharide (R04606, EC 2.4.1.182). Catalysed by lipid-A-disaccharide synthase: lpxB (GJB62_25030).
  Uridine <=> alpha-D-Ribose 1-phosphate. Uridine + Orthophosphate <=> Uracil + alpha-D-Ribose 1-phosphate (R01876, EC 2.4.2.3). Catalysed by uridine phosphorylase: GJB62_29695.
  Chorismate <=> 4-Hydroxybenzoate. 4-Hydroxybenzoate + Pyruvate <=> Chorismate (R01302, EC 4.1.3.40). Catalysed by chorismate lyase: GJB62_10475.
  4-Hydroxybenzoate + all-trans-Polyprenyl diphosphate <=> 4-Hydroxy-3-polyprenylbenzoate. all-trans-Polyprenyl diphosphate + 4-Hydroxybenzoate <=> 4-Hydroxy-3-polyprenylbenzoate + Diphosphate (R05000, EC 2.5.1.39). Catalysed by 4-hydroxybenzoate polyprenyltransferase: GJB62_15305.
  4-Hydroxy-3-polyprenylbenzoate <=> 2-Polyprenylphenol. 2-Polyprenylphenol + CO2 <=> 4-Hydroxy-3-polyprenylbenzoate (R04985, EC 4.1.1.98). Catalysed by 4-hydroxy-3-polyprenylbenzoate decarboxylase: GJB62_04095; flavin prenyltransferase: GJB62_09230.
  2-Polyprenyl-6-methoxyphenol <=> 2-Methoxy-6-all-trans-polyprenyl-1,4-benzoquinol. 2-Polyprenyl-6-methoxyphenol + Oxygen <=> 2-Methoxy-6-all-trans-polyprenyl-1,4-benzoquinol + H2O (R12658, EC 1.14.13.-). Catalysed by 2-octaprenyl-6-methoxyphenol hydroxylase: GJB62_11270.
  Xylitol <=> D-Xylulose. Xylitol + NAD+ <=> D-Xylulose + NADH + H+ (R01896, EC 1.1.1.14). Catalysed by L-iditol 2-dehydrogenase: GJB62_16470, GJB62_28265.
  N-Succinyl-2-L-amino-6-oxoheptanedioate <=> N-Succinyl-LL-2,6-diaminoheptanedioate. N-Succinyl-LL-2,6-diaminoheptanedioate + 2-Oxoglutarate <=> N-Succinyl-2-L-amino-6-oxoheptanedioate + L-Glutamate (R04475, EC 2.6.1.17). Catalysed by acetylornithine/N-succinyldiaminopimelate aminotransferase: GJB62_12715.
  Coproporphyrin III <=> Fe-coproporphyrin III. Fe-coproporphyrin III + 2 H+ <=> Coproporphyrin III + Fe2+ (R11329, EC 4.99.1.9). Catalysed by protoporphyrin/coproporphyrin ferrochelatase: GJB62_16065, GJB62_28210.
